Reactions with no subsystem in Pyrococcus sp. (strain NA2)
Subsystem of Path2Models BMID000000140533, a genome-scale metabolic model of Pyrococcus sp. (strain NA2). It holds 14 reactions and 23 genes.

1. O3-acetyl-L-serine:thiosulfate 2-amino-2-carboxyethyltransferase (reducing, L-cysteine-forming), EC 2.5.1.47, 2.5.1.49, 4.2.99.8
   H(+) + thioredoxin + trioxidosulfanidosulfate(1-) + O-acetyl-L-serine zwitterion <-> thioredoxin disulfide + acetate + L-cysteine zwitterion + HSO(3)(-)  (intracellular)
   Genes: PNA2_RS02145 [PNA2_0417]

2. citrate oxaloacetate-lyase (forming acetate from the pro-S carboxymethyl group of citrate), EC 4.1.3.6
   citrate <-> acetate + oxaloacetate  (intracellular)
   Genes: PNA2_RS08150 [PNA2_1609]

3. 2-Acetolactate pyruvate-lyase (carboxylating), EC 2.2.1.6
   pyruvate + 2-Hydroxyethyl-ThPP <-> H(+) + 2-acetyllactate + Thiamine diphosphate  (intracellular)
   Genes: ilvB [PNA2_1346]

4. citrate hydroxymutase, EC 4.2.1.3
   isocitrate(3-) <-> citrate  (intracellular)
   Genes: acnA [PNA2_1607]

5. 2-oxoglutarate:[dihydrolipoyllysine-residue succinyltransferase]-lipoyllysine 2-oxidoreductase (decarboxylating, acceptor-succinylating), EC 1.2.4.2
   2 H(+) + 2-oxoglutarate + Enzyme N6-(lipoyl)lysine <-> CO(2) + [Dihydrolipoyllysine-residue succinyltransferase] S-succinyldihydrolipoyllysine  (intracellular)
   Genes: PNA2_RS01295 [PNA2_0251] or PNA2_RS01300 [PNA2_0252] or PNA2_RS01305 [PNA2_0253] or PNA2_RS01310 [PNA2_0254] or PNA2_RS01315 [PNA2_0255] or PNA2_RS01320 [PNA2_0256] or PNA2_RS01325 [PNA2_0257]

6. pyruvate:NAD+ 2-oxidoreductase (CoA-acetylating), EC 1.2.1.-, 1.2.1.51, 1.2.4.1, 1.8.1.4, 2.3.1.12
   CoA + pyruvate + NAD(+) <-> NADH(2-) + CO(2) + acetyl-CoA(4-)  (intracellular)
   Genes: PNA2_RS06555 [PNA2_1292] or porA [PNA2_1294] or PNA2_RS06570 [PNA2_1295] or porD [PNA2_1296] or porA [PNA2_1297] or porB [PNA2_1298]

7. 2-Oxoglutarate dehydrogenase complex, EC 1.2.1.52, 1.2.4.2, 1.8.1.4, 2.3.1.61
   CoA + 2-oxoglutarate + NAD(+) <-> NADH(2-) + CO(2) + succinyl-CoA(5-)  (intracellular)
   Genes: PNA2_RS01295 [PNA2_0251] or PNA2_RS01300 [PNA2_0252] or PNA2_RS01305 [PNA2_0253] or PNA2_RS01310 [PNA2_0254] or PNA2_RS01315 [PNA2_0255] or PNA2_RS01320 [PNA2_0256] or PNA2_RS01325 [PNA2_0257]

8. R09094
   H(+) + formate <-> CO(2) + H2  (intracellular)
   Genes: fdhF [PNA2_1925]

9. (1R,2S)-1-hydroxybutane-1,2,4-tricarboxylate:NAD+ oxidoreductase (decarboxylating), EC 1.1.1.87
   H(+) + oxalo-glutarate <-> CO(2) + 2-oxoadipate(2-)  (intracellular)
   Genes: PNA2_RS01710 [PNA2_0331]

10. RXN-13158.c, EC 1.1.1.85
   NAD(+) + (2R,3S)-3-isopropylmalate(2-) <-> NADH(2-) + CO(2) + 4-methyl-2-oxopentanoate  (intracellular)
   Genes: PNA2_RS06800 [PNA2_1341]

11. (1R,2S)-1-hydroxybutane-1,2,4-tricarboxylate:NAD+ oxidoreductase (decarboxylating), EC 1.1.1.155, 1.1.1.87
   H(+) + NADH(2-) + oxalo-glutarate <-> NAD(+) + (1R,2S)-homoisocitrate  (intracellular)
   Genes: PNA2_RS01710 [PNA2_0331]

12. (R)-2-hydroxybutane-1,2,4-tricarboxylate hydro-lyase [(1R,2S)-1-hydroxybutane-1,2,4-tricarboxylate-forming], EC 4.2.1.114
   (1R,2S)-homoisocitrate <-> (2R)-homocitrate  (intracellular)
   Genes: PNA2_RS01715 [PNA2_0332] or PNA2_RS01720 [PNA2_0333]

13. 3-isopropylmalate dehydratase, EC 4.2.1.33
   (2S)-2-isopropylmalate(2-) <-> (2R,3S)-3-isopropylmalate(2-)  (intracellular)
   Genes: leuC [PNA2_1343] or leuD [PNA2_1342]

14. BIOMASS_REACTION
   glycine + L-tyrosine zwitterion + L-aspartate(1-) + L-lysinium(1+) + L-threonine zwitterion + L-isoleucine zwitterion + L-leucine zwitterion + L-valine zwitterion + L-argininium(1+) + L-asparagine zwitterion + glutamate(1-) + L-glutamine zwitterion + L-proline + L-histidine zwitterion + L-alanine zwitterion + L-serine + L-cysteine zwitterion + L-methionine zwitterion + L-phenylalanine + L-tryptophan zwitterion + AMP + GMP(3-) + CMP + UMP(2-) + dAMP + dGMP(2-) + dCMP(2-) + dTMP + glycogen + ATP -> ADP + phosphate + biomass  (biomass)